One subsystem of Path2Models BMID000000141882, a genome-scale metabolic model of Bacteroides salanitronis (strain DSM 18170 / JCM 13567 / BL78): 74 reactions and 67 genes.
The model assigns no subsystems; reactions are grouped by the KEGG pathway of their KEGG reaction, so a group may be only a fragment of its pathway. Arrows are two-way because the pipeline did not curate directions.

1. ATP:UMP phosphotransferase, EC 2.7.4.14, 2.7.4.22, 2.7.4.25, 2.7.4.4
   UDP + ADP <-> ATP + UMP(2-)  (intracellular)
   Genes: Bacsa_1401 or MetaCyc_GHA0_1511_MONOMER or MetaCyc_GHA0_3512_MONOMER
   KEGG R00158

2. UMP:diphosphate phospho-alpha-D-ribosyltransferase, EC 2.4.2.9
   uracil + 5-phosphoribosyl diphosphate <-> diphosphate(3-) + UMP(2-)  (intracellular)
   Genes: Bacsa_2499 or MetaCyc_GHA0_2632_MONOMER
   KEGG R00966

3. Orotidine-5'-phosphate:diphosphate phospho-alpha-D-ribosyl-transferase, EC 2.4.2.10
   orotate + 5-phosphoribosyl diphosphate <-> diphosphate(3-) + orotidine 5'-phosphate(3-)  (intracellular)
   Genes: Bacsa_2080 or MetaCyc_GHA0_2202_MONOMER
   KEGG R01870

4. orotidine-5'-phosphate carboxy-lyase (UMP-forming), EC 4.1.1.23
   H(+) + orotidine 5'-phosphate(3-) <-> CO(2) + UMP(2-)  (intracellular)
   Genes: Bacsa_3388 or MetaCyc_GHA0_3560_MONOMER
   KEGG R00965

5. ATP:uridine 5'-phosphotransferase, EC 2.7.1.48
   H(+) + ADP + UMP(2-) <-> uridine + ATP  (intracellular)
   Genes: Bacsa_1376 or Bacsa_1875 or MetaCyc_GHA0_1991_MONOMER or MetaCyc_GHA0_1486_MONOMER
   KEGG R00964

6. UTP:uridine 5'-phosphotransferase, EC 2.7.1.48
   2 H(+) + UDP + UMP(2-) <-> UTP (3-) + uridine  (intracellular)
   Genes: Bacsa_1376 or Bacsa_1875
   KEGG R00967

7. GTP:uridine 5'-phosphotransferase, EC 2.7.1.48
   H(+) + uridine + GTP <-> H(+) + GDP(2-) + UMP(2-)  (intracellular)
   Genes: Bacsa_1376 or Bacsa_1875 or MetaCyc_GHA0_1991_MONOMER or MetaCyc_GHA0_1486_MONOMER
   KEGG R00968

8. GTP:cytidine 5'-phosphotransferase, EC 2.7.1.-, 2.7.1.48
   H(+) + cytidine + GTP <-> H(+) + GDP(2-) + CMP  (intracellular)
   Genes: Bacsa_1376 or Bacsa_1875
   KEGG R00517

9. ITP:uridine 5'-phosphotransferase, EC 2.7.1.48
   2 H(+) + UMP(2-) + IDP <-> uridine + ITP(3-)  (intracellular)
   Genes: Bacsa_1376 or Bacsa_1875
   KEGG R00970

10. ITP:cytidine 5'-phosphotransferase, EC 2.7.1.48
   2 H(+) + CMP + IDP <-> cytidine + ITP(3-)  (intracellular)
   Genes: Bacsa_1376 or Bacsa_1875
   KEGG R00962

11. ATP:cytidine 5'-phosphotransferase, EC 2.7.1.-, 2.7.1.48, 2.7.1.76
   H(+) + CMP + ADP <-> ATP + cytidine  (intracellular)
   Genes: Bacsa_1376 or Bacsa_1875
   KEGG R00513

12. UTP:cytidine 5'-phosphotransferase, EC 2.7.1.48
   2 H(+) + UDP + CMP <-> UTP (3-) + cytidine  (intracellular)
   Genes: Bacsa_1376 or Bacsa_1875
   KEGG R00516

13. dATP:cytidine 5'-phosphotransferase, EC 2.7.1.48
   H(+) + CMP + dADP <-> dATP + cytidine  (intracellular)
   Genes: Bacsa_1376 or Bacsa_1875
   KEGG R01548

14. dGTP:cytidine 5'-phosphotransferase, EC 2.7.1.48
   2 H(+) + CMP + dGDP <-> cytidine + dGTP(3-)  (intracellular)
   Genes: Bacsa_1376 or Bacsa_1875
   KEGG R02091

15. dTTP:cytidine 5'-phosphotransferase, EC 2.7.1.48
   2 H(+) + dTDP + CMP <-> cytidine + dTTP(3-)  (intracellular)
   Genes: Bacsa_1376 or Bacsa_1875
   KEGG R02096

16. dCTP:cytidine 5'-phosphotransferase, EC 2.7.1.48
   2 H(+) + CMP + dCDP <-> cytidine + dCTP(3-)  (intracellular)
   Genes: Bacsa_1376 or Bacsa_1875
   KEGG R02371

17. dUTP:cytidine 5'-phosphotransferase, EC 2.7.1.48
   2 H(+) + CMP + dUDP <-> cytidine + dUTP(3-)  (intracellular)
   Genes: Bacsa_1376 or Bacsa_1875
   KEGG R02372

18. Cytidine-5'-monophosphate phosphohydrolase, EC 3.1.3.1, 3.1.3.2, 3.1.3.5
   H2O + CMP <-> cytidine + phosphate  (intracellular)
   Genes: Bacsa_1491 or Bacsa_3012
   KEGG R00511

19. Cytidine aminohydrolase, EC 3.5.4.5
   H(+) + H2O + cytidine <-> NH4(+) + uridine  (intracellular)
   Genes: Bacsa_0170
   KEGG R01878

20. UTP:ammonia ligase (ADP-forming), EC 6.3.4.2
   2 H(+) + CTP(3-) + ADP + phosphate <-> UTP (3-) + NH4(+) + ATP  (intracellular)
   Genes: Bacsa_0766
   KEGG R00571

21. dCMP aminohydrolase, EC 3.5.4.12, 3.5.4.14
   H(+) + H2O + dCMP(2-) <-> NH4(+) + dUMP  (intracellular)
   Genes: Bacsa_0095
   KEGG R01663

22. dUTP nucleotidohydrolase, EC 3.6.1.19, 3.6.1.23
   H2O + dUTP(3-) <-> H(+) + diphosphate(3-) + dUMP  (intracellular)
   Genes: Bacsa_1919 or Bacsa_1513 or Bacsa_2286 or MetaCyc_GHA0_2035_MONOMER
   KEGG R02100

23. ATP:deoxyuridine 5'-phosphotransferase, EC 2.7.1.21, 2.7.1.76
   H(+) + dUMP + ADP <-> ATP + 2'-deoxyuridine  (intracellular)
   Genes: Bacsa_3106 or MetaCyc_GHA0_3274_MONOMER
   KEGG R02099

24. Deoxycytidine aminohydrolase, EC 3.5.4.14, 3.5.4.5
   H(+) + H2O + 2'-deoxycytidine <-> NH4(+) + 2'-deoxyuridine  (intracellular)
   Genes: Bacsa_0170
   KEGG R02485

25. deoxyuridine:orthophosphate 2-deoxy-D-ribosyltransferase, EC 2.4.2.1, 2.4.2.2, 2.4.2.23, 2.4.2.4
   2'-deoxyuridine + phosphate <-> uracil + 2-deoxy-alpha-D-ribose 1-phosphate(2-)  (intracellular)
   Genes: Bacsa_2585
   KEGG R02484

26. thymidine:phosphate deoxy-alpha-D-ribosyltransferase, EC 2.4.2.2, 2.4.2.4
   thymidine + phosphate <-> thymine + 2-deoxy-alpha-D-ribose 1-phosphate(2-)  (intracellular)
   KEGG R01570

27. Uridine:phosphate alpha-D-ribosyltransferase, EC 2.4.2.2, 2.4.2.3
   uridine + phosphate <-> uracil + alpha-D-ribose 1-phosphate(2-)  (intracellular)
   Genes: Bacsa_0532
   KEGG R01876

28. Cytosine aminohydrolase, EC 3.5.4.1
   H(+) + H2O + cytosine <-> NH4(+) + uracil  (intracellular)
   KEGG R00974

29. dCTP aminohydrolase, EC 3.5.4.13, 3.5.4.14
   H(+) + H2O + dCTP(3-) <-> NH4(+) + dUTP(3-)  (intracellular)
   Genes: MetaCyc_GHA0_2035_MONOMER
   KEGG R02325

30. dUTP:uridine 5'-phosphotransferase, EC 2.7.1.48
   2 H(+) + dUDP + UMP(2-) <-> uridine + dUTP(3-)  (intracellular)
   Genes: Bacsa_1376 or Bacsa_1875
   KEGG R02332

31. 2'-Deoxyuridine 5'-triphosphate:oxydized-thioredoxin 2'-oxidoreductase, EC 1.17.4.2
   thioredoxin disulfide + H2O + dUTP(3-) <-> UTP (3-) + thioredoxin  (intracellular)
   Genes: Bacsa_2723
   KEGG R02023

32. 2'-Deoxyuridine 5'-diphosphate:oxidized-thioredoxin 2'-oxidoreductase, EC 1.17.4.1
   thioredoxin + UDP <-> thioredoxin disulfide + H2O + dUDP  (intracellular)
   Genes: Bacsa_0104 or MetaCyc_GHA0_201_MONOMER
   KEGG R02018

33. ATP:dUDP phosphotransferase, EC 2.7.4.6
   H(+) + ATP + dUDP <-> dUTP(3-) + ADP  (intracellular)
   Genes: Bacsa_0793 or MetaCyc_GHA0_900_MONOMER
   KEGG R02331

34. NADPH:oxidized-thioredoxin oxidoreductase, EC 1.6.4.5, 1.8.1.9
   H(+) + thioredoxin disulfide + NADPH <-> thioredoxin + NADP(+)  (intracellular)
   Genes: Bacsa_0680 or MetaCyc_GHA0_787_MONOMER
   KEGG R02016

35. 2'-Deoxyuridine 5'-triphosphate:oxydized-thioredoxin 2'-oxidoreductase, EC 1.17.4.2
   thioredoxin + CTP(3-) <-> thioredoxin disulfide + H2O + dCTP(3-)  (intracellular)
   Genes: Bacsa_2723
   KEGG R02022

36. dCTP:uridine 5'-phosphotransferase, EC 2.7.1.48
   2 H(+) + dCDP + UMP(2-) <-> uridine + dCTP(3-)  (intracellular)
   Genes: Bacsa_1376 or Bacsa_1875
   KEGG R02327

37. ATP:dCDP phosphotransferase, EC 2.7.4.6
   H(+) + ATP + dCDP <-> dCTP(3-) + ADP  (intracellular)
   Genes: Bacsa_0793 or MetaCyc_GHA0_900_MONOMER
   KEGG R02326

38. Deoxycytidine triphosphate:DNA deoxynucleotidyltransferase (DNA-directed), EC 2.7.7.7
   diphosphate(3-) + DNA <-> dCTP(3-) + DNA  (intracellular)
   Genes: Bacsa_0250 or Bacsa_0329 or Bacsa_0644 or Bacsa_1292 or Bacsa_1293 or Bacsa_1385 or Bacsa_1420 or Bacsa_2385 or Bacsa_3355
   KEGG R00377

39. deoxythymidine triphosphate:DNA deoxynucleotidyltransferase (DNA-directed), EC 2.7.7.7
   diphosphate(3-) + DNA <-> dTTP(3-) + DNA  (intracellular)
   Genes: Bacsa_0250 or Bacsa_0329 or Bacsa_0644 or Bacsa_1292 or Bacsa_1293 or Bacsa_1385 or Bacsa_1420 or Bacsa_2385 or Bacsa_3355
   KEGG R00378

40. dTTP:uridine 5'-phosphotransferase, EC 2.7.1.48
   2 H(+) + dTDP + UMP(2-) <-> uridine + dTTP(3-)  (intracellular)
   Genes: Bacsa_1376 or Bacsa_1875
   KEGG R02097

41. ATP:dTDP phosphotransferase, EC 2.7.4.6
   H(+) + dTDP + ATP <-> dTTP(3-) + ADP  (intracellular)
   Genes: Bacsa_0793 or MetaCyc_GHA0_900_MONOMER
   KEGG R02093

42. dATP:uridine 5'-phosphotransferase, EC 2.7.1.48
   H(+) + dADP + UMP(2-) <-> dATP + uridine  (intracellular)
   Genes: Bacsa_1376 or Bacsa_1875
   KEGG R01549

43. dGTP:uridine 5'-phosphotransferase, EC 2.7.1.48
   2 H(+) + dGDP + UMP(2-) <-> uridine + dGTP(3-)  (intracellular)
   Genes: Bacsa_1376 or Bacsa_1875
   KEGG R01880

44. Uridine 5'-monophosphate phosphohydrolase, EC 3.1.3.1, 3.1.3.2, 3.1.3.25, 3.1.3.31, 3.1.3.5, 3.1.4.16
   H2O + UMP(2-) <-> uridine + phosphate  (intracellular)
   Genes: Bacsa_1491 or Bacsa_3012
   KEGG R00963

45. 2'-Deoxycytidine diphosphate:oxidized-thioredoxin 2'-oxidoreductase, EC 1.17.4.1
   thioredoxin + CDP <-> thioredoxin disulfide + H2O + dCDP  (intracellular)
   Genes: Bacsa_0104
   KEGG R02024

46. ATP:dCMP phosphotransferase, EC 2.7.4.14, 2.7.4.25, 2.7.4.-
   dCDP + ADP <-> dCMP(2-) + ATP  (intracellular)
   Genes: MetaCyc_GHA0_3512_MONOMER
   KEGG R01665

47. 2'-Deoxycytidine 5'-monophosphate phosphohydrolase, EC 3.1.3.-, 3.1.3.5
   H2O + dCMP(2-) <-> 2'-deoxycytidine + phosphate  (intracellular)
   Genes: Bacsa_1491 or Bacsa_3012
   KEGG R01664

48. UTP:RNA uridylyltransferase, EC 2.7.7.48, 2.7.7.52, 2.7.7.6
   diphosphate(3-) + A 3'-phosphopolynucleotide <-> UTP (3-) + A 3'-phosphopolynucleotide  (intracellular)
   Genes: Bacsa_0485 or Bacsa_1993 or Bacsa_2518 or Bacsa_2519
   KEGG R00443

49. polyribonucleotide:phosphate uridylyltransferase, EC 2.7.7.8
   UDP + A 3'-phosphopolynucleotide <-> A 3'-phosphopolynucleotide + phosphate  (intracellular)
   Genes: Bacsa_2204
   KEGG R00438

50. CTP:RNA cytidylyltransferase (DNA-directed), EC 2.7.7.48, 2.7.7.6
   A 3'-phosphopolynucleotide + CTP(3-) <-> diphosphate(3-) + A 3'-phosphopolynucleotide  (intracellular)
   Genes: Bacsa_0485 or Bacsa_1993 or Bacsa_2518 or Bacsa_2519
   KEGG R00442

51. polyribonucleotide:phosphate cytidylyltransferase, EC 2.7.7.8
   CDP + A 3'-phosphopolynucleotide <-> A 3'-phosphopolynucleotide + phosphate  (intracellular)
   Genes: Bacsa_2204
   KEGG R00440

52. Uridine triphosphate pyrophosphohydrolase, EC 3.1.3.31, 3.1.4.1, 3.6.1.19, 3.6.1.23, 3.6.1.8, 3.6.1.9
   H(+) + diphosphate(3-) + UMP(2-) <-> UTP (3-) + H2O  (intracellular)
   Genes: Bacsa_1513 or Bacsa_2286
   KEGG R00662

53. ATP:UDP phosphotransferase, EC 2.7.4.6
   H(+) + UDP + ATP <-> UTP (3-) + ADP  (intracellular)
   Genes: Bacsa_0793 or MetaCyc_GHA0_900_MONOMER
   KEGG R00156

54. UTP:L-glutamine amido-ligase (ADP-forming), EC 6.3.4.2
   2 H(+) + CTP(3-) + ADP + L-glutamate + phosphate <-> UTP (3-) + H2O + ATP + L-glutamine zwitterion  (intracellular)
   Genes: Bacsa_0766 or MetaCyc_GHA0_873_MONOMER
   KEGG R00573

55. hydrogen-carbonate:L-glutamine amido-ligase (ADP-forming, carbamate-phosphorylating), EC 6.3.5.5
   H2O + 2 ATP + L-glutamine zwitterion + bicarbonate <-> 2 H(+) + carbamoyl phosphate(2-) + 2 ADP + L-glutamate + phosphate  (intracellular)
   Genes: Bacsa_2876 or Bacsa_3558 or Bacsa_3559 or MetaCyc_GHA0_3741_MONOMER
   KEGG R00575

56. carbamoyl-phosphate:L-aspartate carbamoyltransferase, EC 2.1.3.2
   H(+) + N-carbamoyl-L-aspartate(2-) + phosphate <-> carbamoyl phosphate(2-) + L-aspartate(1-)  (intracellular)
   Genes: Bacsa_0666 or Bacsa_0667 or MetaCyc_GHA0_774_MONOMER or MetaCyc_GHA0_773_MONOMER
   KEGG R01397

57. UTP phosphohydrolase, EC 3.1.3.31, 3.1.3.8, 3.6.1.15, 3.6.1.28, 3.6.1.3, 3.6.1.39, 3.6.1.5, 3.6.1.6, 3.6.1.9, 3.6.3.44, 3.6.4.1, 3.6.4.12, 3.6.4.13, 3.6.4.2, 3.6.4.8, 3.6.4.9
   H(+) + H(+) + UDP + phosphate <-> UTP (3-) + H2O  (intracellular)
   Genes: MetaCyc_GHA0_2418_MONOMER
   KEGG R00159

58. uracil hydro-lyase (adding D-ribose 5-phosphate;pseudouridine-5'-phosphate-forming), EC 3.2.-.-, 4.2.1.70
   H2O + pseudouridine 5'-phosphate(2-) <-> uracil + D-ribose 5-phosphate  (intracellular)
   Genes: MetaCyc_GHA0_2437_MONOMER
   KEGG R01055

59. 5,10-Methylenetetrahydrofolate:dUMP C-methyltransferase, EC 2.1.1.45
   (6R)-5,10-methylenetetrahydrofolate + dUMP <-> dTMP + dihydrofolate(2-)  (intracellular)
   Genes: Bacsa_1258 or MetaCyc_GHA0_1292_MONOMER or MetaCyc_GHA0_1367_MONOMER
   KEGG R02101

60. Thymidylate 5'-phosphohydrolase, EC 3.1.3.35, 3.1.3.5
   H2O + dTMP <-> thymidine + phosphate  (intracellular)
   Genes: Bacsa_1491 or Bacsa_3012
   KEGG R01569

61. ATP:thymidine 5'-phosphotransferase, EC 2.7.1.21
   H(+) + dTMP + ADP <-> ATP + thymidine  (intracellular)
   Genes: Bacsa_3106 or MetaCyc_GHA0_3274_MONOMER
   KEGG R01567

62. ATP:dTMP phosphotransferase, EC 2.7.4.12, 2.7.4.9
   dTDP + ADP <-> dTMP + ATP  (intracellular)
   KEGG R02094

63. UDP phosphohydrolase, EC 3.1.3.31, 3.6.1.15, 3.6.1.22, 3.6.1.42, 3.6.1.5, 3.6.1.6, 3.6.1.9, 3.6.4.9
   UDP + H2O <-> H(+) + UMP(2-) + phosphate  (intracellular)
   KEGG R00155

64. (S)-dihydroorotate:fumarate oxidoreductase, EC 1.3.98.1
   orotate + succinate(2-) <-> (S)-dihydroorotate + fumarate(2-)  (intracellular)
   Genes: Bacsa_0641 or Bacsa_0937 or MetaCyc_GHA0_748_MONOMER
   KEGG R01867

65. (S)-dihydroorotate amidohydrolase, EC 3.5.2.3
   H2O + (S)-dihydroorotate <-> H(+) + N-carbamoyl-L-aspartate(2-)  (intracellular)
   Genes: Bacsa_0198 or MetaCyc_GHA0_295_MONOMER
   KEGG R01993

66. (S)-dihydroorotate:quinone oxidoreductase, EC 1.3.5.2
   orotate + a quinol <-> a quinone + (S)-dihydroorotate  (intracellular)
   Genes: Bacsa_0641 or Bacsa_0937
   KEGG R01868

67. (S)-dihydroorotate:NAD+ oxidoreductase, EC 1.3.1.14, 1.3.3.2, 1.3.99.11
   H(+) + NADH(2-) + orotate <-> (S)-dihydroorotate + NAD(+)  (intracellular)
   Genes: Bacsa_0641 or Bacsa_0937
   KEGG R01869

68. 2',3'-Cyclic UMP 3'-nucleotidohydrolase, EC 3.1.4.16
   H2O + 2',3'-cyclic UMP <-> H(+) + 3'-UMP  (intracellular)
   Genes: Bacsa_0854
   KEGG R03538

69. 2',3'-Cyclic CMP 3'-nucleotidohydrolase, EC 3.1.4.16
   H2O + 2',3'-cyclic CMP <-> H(+) + 3'-CMP  (intracellular)
   Genes: Bacsa_0854
   KEGG R03929

70. ATP:pseudouridine 5'-phosphotransferase, EC 2.7.1.83
   H(+) + pseudouridine 5'-phosphate(2-) + ADP <-> ATP + pseudouridine  (intracellular)
   KEGG R03315

71. ATP:CDP phosphotransferase, EC 2.7.4.3, 2.7.4.6
   H(+) + CDP + ATP <-> CTP(3-) + ADP  (intracellular)
   Genes: Bacsa_0793
   KEGG R00570

72. CTP phosphohydrolase, EC 3.1.3.2, 3.1.3.8, 3.1.4.16, 3.1.4.37, 3.6.1.15, 3.6.1.28, 3.6.1.3, 3.6.1.5, 3.6.1.6, 3.6.1.9, 3.6.3.44, 3.6.4.1, 3.6.4.12, 3.6.4.13, 3.6.4.2, 3.6.4.8, 3.6.4.9
   H2O + CTP(3-) <-> H(+) + CDP + phosphate  (intracellular)
   Genes: MetaCyc_GHA0_2418_MONOMER
   KEGG R00569

73. ATP:CMP phosphotransferase, EC 2.7.4.14, 2.7.4.25, 2.7.4.3
   CDP + ADP <-> ATP + CMP  (intracellular)
   Genes: MetaCyc_GHA0_3512_MONOMER
   KEGG R00512

74. CDP phosphohydrolase, EC 3.1.3.2, 3.1.3.31, 3.1.4.16, 3.1.4.37, 3.6.1.15, 3.6.1.5, 3.6.1.6, 3.6.1.9, 3.6.4.9
   H2O + CDP <-> H(+) + CMP + phosphate  (intracellular)
   KEGG R00514

Subsystem: Pyrimidine metabolism